AGORA2 Salmonella enterica subsp enterica serovar Agona str 08 A 05: Purine catabolism
Organism: Salmonella enterica subsp enterica serovar Agona str 08 A 05
17 reactions and 23 genes.

- 5-amino-1-(5-phospho-D-ribosyl)imidazole-4-carboxylate + H+ → 5-amino-1-(5-phospho-D-ribosyl)imidazole + CO2 in the cytosol. 5aizc decarboxylase (EC 4.1.1.21), encoded by (SA08_RS09435 and SA08_RS09430) or SA08_RS09430 or SA08_RS09435.
- 5-Hydroxyisourate + H2O ⇌ 5-Hydroxy-2-oxo-4-ureido-2,5-dihydro-1H-imidazole-5-carboxylate + H+ in the cytosol. 5-Hydroxyisourate amidohydrolase, encoded by SA08_RS21660 or WP_000459942.1 or WP_000126601.1.
- Adenosine + H2O + H+ → Inosine + Ammonium in the cytosol. Adenosine Deaminase (EC 3.5.4.4), encoded by SA08_RS12585 or WP_000565565.1.
- Inosine + phosphate ⇌ Hypoxanthine + alpha-D-Ribose 1-phosphate in the cytosol. Purine-Nucleoside Phosphorylase (Inosine) (EC 2.4.2.1, 2.4.2.15), encoded by SA08_RS26455 or SA08_RS16100 or (WP_001119748.1 or WP_000224864.1).
- Deoxyinosine + phosphate ⇌ 2-Deoxy-D-ribose 1-phosphate + Hypoxanthine in the cytosol. Purine-Nucleoside Phosphorylase (Deoxyinosine) (EC 2.4.2.1, 2.4.2.4), encoded by SA08_RS26455 or SA08_RS16100 or (WP_001119748.1 or WP_000224864.1).
- 2-deoxyadenosine + phosphate ⇌ 2-Deoxy-D-ribose 1-phosphate + Adenine in the cytosol. Purine-Nucleoside Phosphorylase (Deoxyadenosine) (EC 2.4.2.1), encoded by SA08_RS26455 or SA08_RS16100 or (WP_000224864.1 or WP_001119748.1).
- Deoxyguanosine + phosphate ⇌ 2-Deoxy-D-ribose 1-phosphate + Guanine in the cytosol. Purine-Nucleoside Phosphorylase (Deoxyguanosine) (EC 2.4.2.1, 2.4.2.4), encoded by SA08_RS26455 or SA08_RS16100 or (WP_001119748.1 or WP_000224864.1).
- Guanine + H2O + H+ → Ammonium + Xanthine in the cytosol. Guanine Deaminase (EC 3.5.4.3), encoded by WP_000565565.1 or SA08_RS12585.
- Diphosphate + Xanthosine 5-phosphate ⇌ 5-Phospho-alpha-D-ribose 1-diphosphate + Xanthine in the cytosol. Xanthine phosphoribosyltransferase, reversible (EC 2.4.2.22, 2.4.2.8), encoded by SA08_RS25535 or SA08_RS25335 or WP_001292018.1.
- Guanosine + phosphate ⇌ Guanine + alpha-D-Ribose 1-phosphate in the cytosol. Purine-Nucleoside Phosphorylase (Guanosine) (EC 2.4.2.1, 2.4.2.15), encoded by SA08_RS26455 or SA08_RS16100 or (WP_001119748.1 or WP_000224864.1).
- Nebularine + phosphate ⇌ Purine + alpha-D-Ribose 1-phosphate in the cytosol. Purine nucleoside:orthophosphate ribosyltransferase, encoded by WP_000224864.1 or WP_001119748.1.
- Adenosine + H2O → Adenine + D-ribose in the cytosol. adenosine hydrolase (EC 3.2.2.8), encoded by SA08_RS26065.
- Allantoin + H2O → allantoate + H+ in the cytosol. allantoinase (EC 3.5.2.5), encoded by SA08_RS09380.
- allantoate + H2O ⇌ (-)-Ureidoglycolate + Urea in the cytosol. Allantoate amidinohydrolase (EC 3.5.3.4), encoded by WP_000195681.1.
- NAD+ + (-)-Ureidoglycolate → H+ + NADH + Oxalureate in the cytosol. ureidoglycolate dehydrogenase (EC 1.1.1.154), encoded by (SA08_RS09405 or WP_000104231.1 or WP_000703929.1) or (WP_000703929.1 or WP_000104231.1 or SA08_RS09405).
- NADP+ + (-)-Ureidoglycolate ⇌ H+ + NADPH + Oxalureate in the cytosol. (S)-urdglyc[c]:nad[c]P+ oxidoreductase (EC 1.1.1.154), encoded by (WP_000703929.1 or WP_000104231.1 or SA08_RS09405) or (SA08_RS09405 or WP_000104231.1 or WP_000703929.1).
- H2O + IMP → Inosine + phosphate in the cytosol. 5-Nucleotidase (IMP) (EC 3.1.3.5, 3.1.3.99), encoded by SA08_RS09240 or SA08_RS26150 or SA08_RS24195.